Integrated stress response (ISR) signaling pathway - Staphylococcus aureus subsp. aureus SA40 (CA-MRSA)
KEGG pathway saus04156
Organism: Staphylococcus aureus subsp. aureus SA40 (CA-MRSA) (Prokaryotes > Bacteria > Bacilli > Staphylococcus)
Projected from a reference pathway through KEGG orthologs, so not all of it need apply to this organism.
Class: Cellular Processes > Cell growth and death

Genes:
  SA40_t024: tRNA-Met [K14230]
  SA40_t035: tRNA-Met [K14230]
  SA40_t039: tRNA-Met [K14230]
  SA40_t040: tRNA-Met [K14230]
  dnaK (SA40_1451): chaperone protein [K04043]
  groEL (SA40_1785): 60 kDa chaperonin [K04077; EC 5.6.1.7]
